One carbon pool by folate in Trichlorobacter lovleyi SZ
Subsystem of KBase model GCF_000020385.1, a genome-scale metabolic model of Trichlorobacter lovleyi SZ. It holds 6 reactions and 3 genes.
The model file names no subsystems; reactions are grouped by the subsystem or pathway that their identifiers have in BiGG, VMH, KEGG or MetaCyc, so a group may be only a fragment of its pathway.

- NADP + 5-Methyltetrahydrofolate ⇌ NADPH + H+ + 5-10-Methylenetetrahydrofolate in the cytosol. 5-methyltetrahydrofolate:NADP+ oxidoreductase (EC 1.5.1.20), encoded by GLOV_RS10560.
- NADP + 5-10-Methylenetetrahydrofolate ⇌ NADPH + 5-10-Methenyltetrahydrofolate in the cytosol. 5,10-methylenetetrahydrofolate:NADP+ oxidoreductase (EC 1.5.1.5), encoded by GLOV_RS02460.
- H2O + 5-10-Methenyltetrahydrofolate ⇌ H+ + 10-Formyltetrahydrofolate in the cytosol. 5,10-Methenyltetrahydrofolate 5-hydrolase(decyclizing) (EC 3.5.4.9), encoded by GLOV_RS02460.
- NAD + 5-Methyltetrahydrofolate ⇌ NADH + H+ + 5-10-Methylenetetrahydrofolate in the cytosol. 5-methyltetrahydrofolate:NAD+ oxidoreductase (EC 1.5.1.20), encoded by GLOV_RS10560.
- ATP + 5-Formyltetrahydrofolate → ADP + Phosphate + 5-10-Methenyltetrahydrofolate in the cytosol. 5-Formyltetrahydrofolate cyclo-ligase (ADP-forming) (EC 6.3.3.2), encoded by GLOV_RS17315.
- NADPH + H+ + Dihydrofolate → NADP + Tetrahydrofolate in the cytosol. 5,6,7,8-Tetrahydrofolate:NADP+ oxidoreductase (EC 1.5.1.3), no gene assigned.

Genes: GLOV_RS10560, GLOV_RS02460, GLOV_RS17315